A KEGG organism pathway
Organism: Kitasatospora sp. CMC57 (Prokaryotes > Bacteria > Actinomycetota > Kitasatospora)
Genes are placed on KEGG's reference pathway by orthology. The organism may not use every step.
Only part of this genome's gene assignments is listed here.

Reactions:
  3-[(1-Carboxyvinyl)oxy]benzoate => 6-Amino-6-deoxyfutalosine. S-Adenosyl-L-methionine + 3-[(1-Carboxyvinyl)oxy]benzoate + H2O <=> 6-Amino-6-deoxyfutalosine + L-Methionine + HCO3- (R10667, EC 2.5.1.120). Catalysed by aminodeoxyfutalosine synthase: mqnE (KCMC57_up37800).
  Dehypoxanthine futalosine => Cyclic dehypoxanthine futalosine. Dehypoxanthine futalosine + S-Adenosyl-L-methionine <=> Cyclic dehypoxanthine futalosine + 5'-Deoxyadenosine + L-Methionine (R08588, EC 1.21.98.1). Catalysed by cyclic dehypoxanthinyl futalosine synthase: mqnC (KCMC57_up28340).
  Phylloquinone => Phylloquinol. Phylloquinone + NADH + H+ <=> Phylloquinol + NAD+ (R03816, EC 1.6.5.2). Catalysed by NAD(P)H dehydrogenase (quinone): wrbA (KCMC57_up34010).
  Menaquinone => Menaquinol. Menaquinone + H+ + NADH <=> Menaquinol + NAD+ (R02964, EC 1.6.5.2). Catalysed by NAD(P)H dehydrogenase (quinone): wrbA.
  3-(4-Hydroxyphenyl)pyruvate => Homogentisate. 3-(4-Hydroxyphenyl)pyruvate + Oxygen <=> Homogentisate + CO2 (R02521, EC 1.13.11.27). Catalysed by 4-hydroxyphenylpyruvate dioxygenase: hppD_2 (KCMC57_up13170).

The pathway described above: Ubiquinone and other terpenoid-quinone biosynthesis - Kitasatospora sp. CMC57
KEGG pathway kic00130
Class: Metabolism > Metabolism of cofactors and vitamins

Ubiquinone (UQ), also called coenzyme Q, and plastoquinone (PQ) are electron carriers in oxidative phosphorylation and photosynthesis, respectively. The quinoid nucleus of ubiquinone is derived from the shikimate pathway; 4-hydroxybenzoate is directly formed from chorismate in bacteria, while it can be formed from either chorismate or tyrosine in yeast. The following biosynthesis of terpenoid moiety involves reactions of prenylation, decarboxylation, and three hydroxylations alternating with three methylations. The order of these reactions are somewhat different between bacteria and yeast. Phylloquinone (vitamin K1), menaquinone (vitamin K2), and tocopherol (vitamin E) are fat-soluble vitamins. Phylloquinone is a compound present in all photosynthetic plants serving as a cofactor for photosystem I-mediated electron transport. Menaquinone is an obligatory component of the electron-transfer pathway in bacteria.
